Nitrogen cycle - Thalassospira xiamenensis
KEGG pathway txi01310
Organism: Thalassospira xiamenensis (Prokaryotes > Bacteria > Alphaproteobacteria > Thalassospira)
The steps and any description are KEGG's general ones. This genome's genes are matched to them by orthology.
Class: Pathway map

This map is essentially the same as map00910 Nitrogen metabolism, but an emphasis here is how chemical compounds are transformed as a biogeochemical cycle and how different microorganisms are involved in specific transformation processes represented by KEGG module M numbers. They include: nitrogen fixation of converting atmospheric nitrogen to ammonia by diazotrophs, such as Rhizobium and Klebsiella, nitrification or oxidation of ammonia to nitrite and nitrate by denitrifying bacteria, such as Nitrosospira, denitrification or reduction of nitrate ultimately to molecular nitrogen by denitrifying bacteria, such as Pseudomonas, dissimilatory nitrate reduction from nitrate to ammonia by many bacteria including Enterobacteria, and annamox or anaerobic ammonium oxidation for conversion of nitrite and ammonium ion directly to molecular nitrogen by certain Planctomycetota. In the nitrogen cycle, eukaryotes are involved only in the energy-consuming assimilatory nitrate reduction. More details of organism groups responsible for each transformation step can be viewed from Taxonomy mapping.

Denitrification, nitrate => nitrogen (module M00529, complete in this genome):
(1) Nitrate => Nitrite. Nitrite + Acceptor + H2O <=> Nitrate + Reduced acceptor (R00798, EC 1.7.99.-). Catalysed by assimilatory nitrate reductase catalytic subunit: TH3_12870; nitrate reductase (cytochrome): TH3_16495; nitrate reductase (cytochrome), electron transfer subunit: TH3_16500.
  Alternative to step 1: Nitrate => Nitrite. 2 Ferrocytochrome + Nitrate <=> 2 Ferricytochrome + Nitrite + H2O (R03071, EC 1.9.6.1). Catalysed by nitrate reductase (cytochrome): TH3_16495.
(2) Nitrite => Nitric oxide. Nitric oxide + H2O + Ferricytochrome c <=> Nitrite + Ferrocytochrome c + H+ (R00783, EC 1.7.2.1). Catalysed by nitrite reductase (NO-forming) / hydroxylamine reductase: TH3_16160. Alternatively: Nitric oxide + H2O + Oxidized azurin <=> Nitrite + Reduced azurin + H+ (R00785, EC 1.7.2.1). Catalysed by nitrite reductase (NO-forming) / hydroxylamine reductase: TH3_16160.
(3) Nitric oxide => Nitrous oxide. 2 Nitric oxide + 2 Ferrocytochrome c + 2 H+ <=> Nitrous oxide + 2 Ferricytochrome c + H2O (R00294, EC 1.7.2.5). Catalysed by nitric oxide reductase subunit C: TH3_16235; nitric oxide reductase subunit B: TH3_16230.
(4) Nitrous oxide => Nitrogen. Nitrogen + 2 Ferricytochrome c + H2O <=> Nitrous oxide + 2 Ferrocytochrome c + 2 H+ (R02804, EC 1.7.2.4). Catalysed by nitrous-oxide reductase: TH3_16285.

Further reactions:
  Nitrite => Ammonia. Ammonia + 3 NAD+ + 2 H2O <=> Nitrite + 3 NADH + 3 H+ (R00787, EC 1.7.1.4). Catalysed by nitrite reductase [NAD(P)H] small subunit: TH3_12865; nitrite reductase [NAD(P)H] large subunit: TH3_12860.

Modules complete in this genome:
  Denitrification, nitrate => nitrogen (M00529)
  Assimilatory nitrate reduction, nitrate => ammonia (M00531)
